One subsystem of AGORA2 Enterococcus faecalis B4267, a genome-scale metabolic model of Enterococcus faecalis B4267, version 2.01: 12 reactions and 6 genes.

1. 1-deoxy-D-xylulose 5-phosphate synthase, EC 4.1.3.37
   Glyceraldehyde 3-phosphate + H+ + Pyruvate -> CO2 + 1-deoxy-D-xylulose 5-phosphate  (cytosol)

2. 1-deoxy-D-xylulose reductoisomerase, EC 1.1.1.267
   1-deoxy-D-xylulose 5-phosphate + H+ + NADPH -> 2-C-methyl-D-erythritol 4-phosphate + NADP+  (cytosol)

3. 2-C-methyl-D-erythritol 4-phosphate cytidylyltransferase, EC 2.7.7.60
   2-C-methyl-D-erythritol 4-phosphate + CTP + H+ -> 4-(cytidine 5-diphospho)-2-C-methyl-D-erythritol + Diphosphate  (cytosol)
   Genes: SQE_RS14000

4. 4-(cytidine 5-diphospho)-2-C-methyl-D-erythritol kinase, EC 2.7.1.148
   4-(cytidine 5-diphospho)-2-C-methyl-D-erythritol + ATP -> 2-phospho-4-(cytidine 5-diphospho)-2-C-methyl-D-erythritol + ADP + H+  (cytosol)
   Genes: SQE_RS04485

5. 2-C-methyl-D-erythritol 2,4-cyclodiphosphate synthase, EC 4.6.1.12
   2-phospho-4-(cytidine 5-diphospho)-2-C-methyl-D-erythritol -> 2-C-methyl-D-erythritol 2,4-cyclodiphosphate + CMP  (cytosol)
   Genes: SQE_RS04440

6. 2C-methyl-D-erythritol 2,4 cyclodiphosphate dehydratase, EC 1.17.7.1
   2-C-methyl-D-erythritol 2,4-cyclodiphosphate + NADH -> 1-hydroxy-2-methyl-2-(E)-butenyl 4-diphosphate + H2O + NAD+  (cytosol)

7. 1-hydroxy-2-methyl-2-(E)-butenyl 4-diphosphate reductase (dmpp), EC 1.17.1.2
   1-hydroxy-2-methyl-2-(E)-butenyl 4-diphosphate + H+ + NADH -> Dimethylallyl diphosphate + H2O + NAD+  (cytosol)

8. geranylgeranyltranstransferase, EC 2.5.1.81
   2-trans,6-trans,10-trans-geranylgeranyl diphosphate(3-) + Isopentenyl diphosphate -> all-trans-Pentaprenyl diphosphate + Diphosphate  (cytosol)
   Genes: (SQE_RS13420 or SQE_RS19110) or SQE_RS19105

9. trans-pentaprenyltranstransferase, EC 2.5.1.90
   Isopentenyl diphosphate + all-trans-Pentaprenyl diphosphate -> all-trans-Hexaprenyl diphosphate + Diphosphate  (cytosol)
   Genes: (SQE_RS13420 or SQE_RS19110) or SQE_RS19105

10. trans-hexaprenyltranstransferase, EC 2.5.1.30
   all-trans-Hexaprenyl diphosphate + Isopentenyl diphosphate -> all-trans-Heptaprenyl diphosphate + Diphosphate  (cytosol)
   Genes: SQE_RS19105 and (SQE_RS13420 or SQE_RS19110)

11. all-trans-Heptaprenyltransferase, EC 2.5.1.90
   all-trans-Heptaprenyl diphosphate + Isopentenyl diphosphate -> all-trans-Octaprenyl diphosphate + Diphosphate  (cytosol)

12. prenyl transferase, EC 2.5.1.30
   Farnesyl diphosphate + 4 Isopentenyl diphosphate -> all-trans-Heptaprenyl diphosphate + 4 Diphosphate  (cytosol)

Subsystem: Terpenoid backbone biosynthesis